One subsystem of Path2Models BMID000000140868, a genome-scale metabolic model of Clostridium botulinum (strain 657 / Type Ba4): 2 reactions and 1 gene.
The model assigns no subsystems; reactions are grouped by the KEGG pathway of their KEGG reaction, so a group may be only a fragment of its pathway. Arrows are two-way because the pipeline did not curate directions.

1. UDP-glucose:N-acylsphingosine D-glucosyltransferase, EC 2.4.1.80
   H(+) + UDP + beta-D-glucosyl-(1<->1)-ceramide <-> N-acylsphingosine + UDP-D-glucose(2-)  (intracellular)
   Genes: CLJ_B1240
   KEGG R01497, R06275

2. D-Glucosyl-N-acylsphingosine glucohydrolase, EC 3.2.1.45, 3.2.1.62
   H2O + beta-D-glucosyl-(1<->1)-ceramide <-> N-acylsphingosine + D-glucopyranose  (intracellular)
   Genes: CLJ_B1240
   KEGG R01498

Subsystem: Sphingolipid metabolism